Metabolic pathways - Tuber melanosporum (part 2 of 9)
KEGG pathway tml01100
Organism: Tuber melanosporum (Eukaryotes > Fungi > Ascomycetes > Pezizomycetes)
Genes are placed on KEGG's reference pathway by orthology. The organism may not use every step.

Shikimate pathway, phosphoenolpyruvate + erythrose-4P => chorismate (module M00022, complete in this genome):
2) 2-Dehydro-3-deoxy-D-arabino-heptonate 7-phosphate <=> 3-Dehydroquinate. 2-Dehydro-3-deoxy-D-arabino-heptonate 7-phosphate <=> 3-Dehydroquinate + Orthophosphate (R03083, EC 4.2.3.4). Catalysed by pentafunctional AROM polypeptide: GSTUM_00004770001.
3) 3-Dehydroquinate <=> 3-Dehydroshikimate. 3-Dehydroquinate <=> 3-Dehydroshikimate + H2O (R03084, EC 4.2.1.10). Catalysed by pentafunctional AROM polypeptide: GSTUM_00004770001.
4) 3-Dehydroshikimate <=> Shikimate. Shikimate + NADP+ <=> 3-Dehydroshikimate + NADPH + H+ (R02413, EC 1.1.1.25). Catalysed by pentafunctional AROM polypeptide: GSTUM_00004770001.
5) Shikimate <=> Shikimate 3-phosphate. ATP + Shikimate <=> ADP + Shikimate 3-phosphate (R02412, EC 2.7.1.71). Catalysed by pentafunctional AROM polypeptide: GSTUM_00004770001.
6) Shikimate 3-phosphate <=> 5-O-(1-Carboxyvinyl)-3-phosphoshikimate. Phosphoenolpyruvate + Shikimate 3-phosphate <=> Orthophosphate + 5-O-(1-Carboxyvinyl)-3-phosphoshikimate (R03460, EC 2.5.1.19). Catalysed by pentafunctional AROM polypeptide: GSTUM_00004770001.
7) 5-O-(1-Carboxyvinyl)-3-phosphoshikimate <=> Chorismate. 5-O-(1-Carboxyvinyl)-3-phosphoshikimate <=> Chorismate + Orthophosphate (R01714, EC 4.2.3.5). Catalysed by chorismate synthase: GSTUM_00010690001.

Ubiquinone biosynthesis, eukaryotes, 4-hydroxybenzoate + polyprenyl-PP => ubiquinone (module M00128, complete in this genome):
1) 4-Hydroxybenzoate + all-trans-Polyprenyl diphosphate <=> 4-Hydroxy-3-polyprenylbenzoate. all-trans-Polyprenyl diphosphate + 4-Hydroxybenzoate <=> 4-Hydroxy-3-polyprenylbenzoate + Diphosphate (R05000, EC 2.5.1.39). Catalysed by 4-hydroxybenzoate polyprenyltransferase: GSTUM_00000979001.
2) 4-Hydroxy-3-polyprenylbenzoate <=> 3,4-Dihydroxy-5-polyprenylbenzoate. 4-Hydroxy-3-polyprenylbenzoate + 2 Reduced [2Fe-2S] ferredoxin + Oxygen + 2 H+ <=> 3,4-Dihydroxy-5-polyprenylbenzoate + 2 Oxidized [2Fe-2S] ferredoxin + H2O (R08770, EC 1.14.15.45). Catalysed by 4-hydroxy-3-polyprenylbenzoate 5-hydroxylase / 2-methoxy-6-polyprenylphenol 4-hydroxylase: GSTUM_00008757001.
3) 3,4-Dihydroxy-5-polyprenylbenzoate <=> 3-Methoxy-4-hydroxy-5-polyprenylbenzoate. 3,4-Dihydroxy-5-polyprenylbenzoate + S-Adenosyl-L-methionine <=> 3-Methoxy-4-hydroxy-5-polyprenylbenzoate + S-Adenosyl-L-homocysteine (R08771, EC 2.1.1.114). Catalysed by polyprenyldihydroxybenzoate methyltransferase / 3-demethylubiquinol 3-O-methyltransferase: GSTUM_00010637001.
4) 3-Methoxy-4-hydroxy-5-polyprenylbenzoate <=> 2-Polyprenyl-6-methoxyphenol. 3-Methoxy-4-hydroxy-5-polyprenylbenzoate <=> 2-Polyprenyl-6-methoxyphenol + CO2 (R08772, EC 4.1.1.130). Catalysed by 4-hydroxy-3-methoxy-5-polyprenylbenzoate decarboxylase: GSTUM_00000708001.
5) 2-Polyprenyl-6-methoxyphenol <=> 2-Methoxy-6-all-trans-polyprenyl-1,4-benzoquinol. 2-Polyprenyl-6-methoxyphenol + 2 Reduced [2Fe-2S] ferredoxin + Oxygen + 2 H+ <=> 2-Methoxy-6-all-trans-polyprenyl-1,4-benzoquinol + 2 Oxidized [2Fe-2S] ferredoxin + H2O (R13426, EC 1.14.15.46). Catalysed by 4-hydroxy-3-polyprenylbenzoate 5-hydroxylase / 2-methoxy-6-polyprenylphenol 4-hydroxylase: GSTUM_00008757001.
6) 2-Methoxy-6-all-trans-polyprenyl-1,4-benzoquinol <=> 5-Methoxy-2-methyl-3-(all-trans-polyprenyl)benzene-1,4-diol. S-Adenosyl-L-methionine + 2-Methoxy-6-all-trans-polyprenyl-1,4-benzoquinol <=> S-Adenosyl-L-homocysteine + 5-Methoxy-2-methyl-3-(all-trans-polyprenyl)benzene-1,4-diol (R09737, EC 2.1.1.201). Catalysed by 2-methoxy-6-polyprenyl-1,4-benzoquinol methylase: GSTUM_00008344001.
7) 5-Methoxy-2-methyl-3-(all-trans-polyprenyl)benzene-1,4-diol => 2-Polyprenyl-3-methyl-6-methoxy-1,4-benzoquinone. Reaction R13456. No gene is listed for this step.
8) 2-Polyprenyl-3-methyl-6-methoxy-1,4-benzoquinone <=> 2-Polyprenyl-3-methyl-5-hydroxy-6-methoxy-1,4-benzoquinone. 2-Polyprenyl-3-methyl-6-methoxy-1,4-benzoquinone + NADH + Oxygen <=> 2-Polyprenyl-3-methyl-5-hydroxy-6-methoxy-1,4-benzoquinone + NAD+ + H2O (R13408, EC 1.14.13.253). Catalysed by 3-demethoxyubiquinone 3-hydroxylase (NADH): GSTUM_00011833001.
9) 2-Polyprenyl-3-methyl-5-hydroxy-6-methoxy-1,4-benzoquinone <=> Ubiquinone. 2-Polyprenyl-3-methyl-5-hydroxy-6-methoxy-1,4-benzoquinone + S-Adenosyl-L-methionine <=> Ubiquinone + S-Adenosyl-L-homocysteine (R08781, EC 2.1.1.64). Catalysed by polyprenyldihydroxybenzoate methyltransferase / 3-demethylubiquinol 3-O-methyltransferase: GSTUM_00010637001.

Tryptophan biosynthesis, chorismate => tryptophan (module M00023, complete in this genome):
1) Chorismate <=> Anthranilate. Chorismate + Ammonia <=> Anthranilate + Pyruvate + H2O (R00985, EC 4.1.3.27). Catalysed by anthranilate synthase component I: GSTUM_00011071001; anthranilate synthase / indole-3-glycerol phosphate synthase / phosphoribosylanthranilate isomerase: GSTUM_00007952001. Alternatively: Chorismate + L-Glutamine <=> Anthranilate + Pyruvate + L-Glutamate (R00986, EC 4.1.3.27). Catalysed by anthranilate synthase component I: GSTUM_00011071001; anthranilate synthase / indole-3-glycerol phosphate synthase / phosphoribosylanthranilate isomerase: GSTUM_00007952001.
2) Anthranilate <=> N-(5-Phospho-D-ribosyl)anthranilate. N-(5-Phospho-D-ribosyl)anthranilate + Diphosphate <=> Anthranilate + 5-Phospho-alpha-D-ribose 1-diphosphate (R01073, EC 2.4.2.18). Catalysed by anthranilate phosphoribosyltransferase: GSTUM_00003941001.
3) N-(5-Phospho-D-ribosyl)anthranilate <=> 1-(2-Carboxyphenylamino)-1-deoxy-D-ribulose 5-phosphate (R03509, EC 5.3.1.24). Catalysed by anthranilate synthase / indole-3-glycerol phosphate synthase / phosphoribosylanthranilate isomerase: GSTUM_00007952001.
4) 1-(2-Carboxyphenylamino)-1-deoxy-D-ribulose 5-phosphate <=> Indoleglycerol phosphate. 1-(2-Carboxyphenylamino)-1-deoxy-D-ribulose 5-phosphate <=> Indoleglycerol phosphate + CO2 + H2O (R03508, EC 4.1.1.48). Catalysed by anthranilate synthase / indole-3-glycerol phosphate synthase / phosphoribosylanthranilate isomerase: GSTUM_00007952001.
5) Indoleglycerol phosphate <=> L-Tryptophan. L-Serine + Indoleglycerol phosphate <=> L-Tryptophan + D-Glyceraldehyde 3-phosphate + H2O (R02722, EC 4.2.1.20). Catalysed by tryptophan synthase: GSTUM_00000358001, GSTUM_00008184001.

Ornithine biosynthesis, glutamate => ornithine (module M00028, complete in this genome):
1) L-Glutamate <=> N-Acetyl-L-glutamate. Acetyl-CoA + L-Glutamate <=> CoA + N-Acetyl-L-glutamate (R00259, EC 2.3.1.1). Catalysed by amino-acid N-acetyltransferase: GSTUM_00002507001; glutamate N-acetyltransferase / amino-acid N-acetyltransferase: GSTUM_00005230001.
2) N-Acetyl-L-glutamate <=> N-Acetyl-L-glutamate 5-phosphate. ATP + N-Acetyl-L-glutamate <=> ADP + N-Acetyl-L-glutamate 5-phosphate (R02649, EC 2.7.2.8). Catalysed by N-acetyl-gamma-glutamyl-phosphate reductase / acetylglutamate kinase: GSTUM_00004655001.
3) N-Acetyl-L-glutamate 5-phosphate <=> N-Acetyl-L-glutamate 5-semialdehyde. N-Acetyl-L-glutamate 5-semialdehyde + Orthophosphate + NADP+ <=> N-Acetyl-L-glutamate 5-phosphate + NADPH + H+ (R03443, EC 1.2.1.38). Catalysed by N-acetyl-gamma-glutamyl-phosphate reductase / acetylglutamate kinase: GSTUM_00004655001.
4) N-Acetyl-L-glutamate 5-semialdehyde <=> N-Acetylornithine. N-Acetylornithine + 2-Oxoglutarate <=> N-Acetyl-L-glutamate 5-semialdehyde + L-Glutamate (R02283, EC 2.6.1.11). Catalysed by acetylornithine aminotransferase: GSTUM_00008176001.
5) N-Acetylornithine <=> L-Ornithine. N-Acetylornithine + H2O <=> Acetate + L-Ornithine (R00669, EC 3.5.1.16). Catalysed by acetylornithine deacetylase: GSTUM_00002523001. Alternatively: N-Acetylornithine + L-Glutamate <=> L-Ornithine + N-Acetyl-L-glutamate (R02282, EC 2.3.1.35). Catalysed by glutamate N-acetyltransferase / amino-acid N-acetyltransferase: GSTUM_00005230001.

Glyoxylate cycle (module M00012, complete in this genome):
1) Acetyl-CoA + Oxaloacetate <=> Citrate. Reaction R00351 (GSTUM_00002237001, GSTUM_00004657001, GSTUM_00006485001), as in step 1 of module M00009.
2) Citrate <=> cis-Aconitate. Reaction R01325 (GSTUM_00006278001), as in step 2 of module M00009.
3) cis-Aconitate <=> Isocitrate. Reaction R01900 (GSTUM_00006278001), as in step 2 of module M00009.
4) Isocitrate <=> Glyoxylate. Isocitrate <=> Succinate + Glyoxylate (R00479, EC 4.1.3.1). Catalysed by isocitrate/methylisocitrate lyase: GSTUM_00002890001, GSTUM_00004661001.
5) Acetyl-CoA + Glyoxylate <=> (S)-Malate. (S)-Malate + CoA <=> Acetyl-CoA + H2O + Glyoxylate (R00472, EC 2.3.3.9). Catalysed by malate synthase: GSTUM_00012200001.
6) (S)-Malate <=> Oxaloacetate. Reaction R00342 (GSTUM_00001731001, GSTUM_00005180001), as in step 10 of module M00009.

Malonate semialdehyde pathway, propanoyl-CoA => acetyl-CoA (module M00013, complete in this genome):
1) Propanoyl-CoA <=> Propenoyl-CoA. Propanoyl-CoA + Oxygen <=> Propenoyl-CoA + Hydrogen peroxide (R12356, EC 1.3.3.6). Catalysed by acyl-CoA oxidase: GSTUM_00008291001.
2) Propenoyl-CoA <=> 3-Hydroxypropionyl-CoA. 3-Hydroxypropionyl-CoA <=> Propenoyl-CoA + H2O (R03045, EC 4.2.1.17, 4.2.1.-). Catalysed by enoyl-CoA hydratase: GSTUM_00004475001; multifunctional beta-oxidation protein: GSTUM_00006429001.
3) 3-Hydroxypropionyl-CoA <=> 3-Hydroxypropanoate. 3-Hydroxypropanoate + CoA <=> 3-Hydroxypropionyl-CoA + H2O (R03158, EC 3.1.2.4). Catalysed by 3-hydroxyisobutyryl-CoA hydrolase: GSTUM_00007620001.
4) 3-Hydroxypropanoate <=> 3-Oxopropanoate. 3-Hydroxypropanoate + NAD+ <=> 3-Oxopropanoate + NADH + H+ (R01608, EC 1.1.1.59). Catalysed by 3-hydroxyisobutyrate/3-hydroxypropionate dehydrogenase: GSTUM_00004370001.
5) 3-Oxopropanoate <=> Acetyl-CoA. 3-Oxopropanoate + CoA + NAD+ <=> Acetyl-CoA + CO2 + NADH + H+ (R00705, EC 1.2.1.18, 1.2.1.27). Catalysed by malonate-semialdehyde dehydrogenase (acetylating) / methylmalonate-semialdehyde dehydrogenase: GSTUM_00008742001. Alternatively: 3-Oxopropanoate + CoA + NADP+ <=> Acetyl-CoA + CO2 + NADPH + H+ (R00706, EC 1.2.1.18). Catalysed by malonate-semialdehyde dehydrogenase (acetylating) / methylmalonate-semialdehyde dehydrogenase: GSTUM_00008742001.

Guanine ribonucleotide biosynthesis, IMP => GDP,GTP (module M00050, complete in this genome):
1) IMP <=> Xanthosine 5'-phosphate. IMP + NAD+ + H2O <=> Xanthosine 5'-phosphate + NADH + H+ (R01130, EC 1.1.1.205). Catalysed by IMP dehydrogenase: GSTUM_00007206001.
2) Xanthosine 5'-phosphate <=> GMP. ATP + Xanthosine 5'-phosphate + Ammonia <=> AMP + Diphosphate + GMP (R01230, EC 6.3.5.2). Catalysed by GMP synthase (glutamine-hydrolysing): GSTUM_00008613001. Alternatively: ATP + Xanthosine 5'-phosphate + L-Glutamine + H2O <=> AMP + Diphosphate + GMP + L-Glutamate (R01231, EC 6.3.5.2). Catalysed by GMP synthase (glutamine-hydrolysing): GSTUM_00008613001.
3) GMP <=> GDP. ATP + GMP <=> ADP + GDP (R00332, EC 2.7.4.8). Catalysed by guanylate kinase: GSTUM_00006995001, GSTUM_00010496001.
4) GDP <=> GTP. ATP + GDP <=> ADP + GTP (R00330, EC 2.7.4.6). Catalysed by nucleoside-diphosphate kinase: GSTUM_00003865001.

Pyrimidine ribonucleotide biosynthesis, UMP => UDP/UTP,CDP/CTP (module M00052, complete in this genome):
1) UMP <=> UDP. ATP + UMP <=> ADP + UDP (R00158, EC 2.7.4.14). Catalysed by UMP-CMP kinase: GSTUM_00003273001.
2) UDP <=> UTP. ATP + UDP <=> ADP + UTP (R00156, EC 2.7.4.6). Catalysed by nucleoside-diphosphate kinase: GSTUM_00003865001.
3) UTP <=> CTP. ATP + UTP + Ammonia <=> ADP + Orthophosphate + CTP (R00571, EC 6.3.4.2). Catalysed by CTP synthase: GSTUM_00010683001. Alternatively: ATP + UTP + L-Glutamine + H2O <=> ADP + Orthophosphate + CTP + L-Glutamate (R00573, EC 6.3.4.2). Catalysed by CTP synthase: GSTUM_00010683001.
4) CTP <=> CDP. ATP + CDP <=> ADP + CTP (R00570, EC 2.7.4.6). Catalysed by nucleoside-diphosphate kinase: GSTUM_00003865001.

C1-unit interconversion, eukaryotes (module M00141, complete in this genome):
1) Tetrahydrofolate <=> 5,10-Methylenetetrahydrofolate. 5,10-Methylenetetrahydrofolate + Glycine + H2O <=> Tetrahydrofolate + L-Serine (R00945, EC 2.1.2.1). Catalysed by glycine hydroxymethyltransferase: GSTUM_00005470001, GSTUM_00006315001.
2) 5,10-Methylenetetrahydrofolate <=> 5,10-Methenyltetrahydrofolate. 5,10-Methylenetetrahydrofolate + NADP+ <=> 5,10-Methenyltetrahydrofolate + NADPH (R01220, EC 1.5.1.5). Catalysed by methylenetetrahydrofolate dehydrogenase (NADP+) / methenyltetrahydrofolate cyclohydrolase / formyltetrahydrofolate synthetase: GSTUM_00011854001. Alternatively: 5,10-Methylenetetrahydrofolate + NAD+ <=> 5,10-Methenyltetrahydrofolate + NADH (R01218, EC 1.5.1.15). Catalysed by methylenetetrahydrofolate dehydrogenase (NAD+): GSTUM_00003049001.
3) 5,10-Methenyltetrahydrofolate <=> 10-Formyltetrahydrofolate. 5,10-Methenyltetrahydrofolate + H2O <=> 10-Formyltetrahydrofolate + H+ (R01655, EC 3.5.4.9). Catalysed by methylenetetrahydrofolate dehydrogenase (NADP+) / methenyltetrahydrofolate cyclohydrolase / formyltetrahydrofolate synthetase: GSTUM_00011854001.
4) 10-Formyltetrahydrofolate <=> Tetrahydrofolate. Tetrahydrofolate + Formate + ATP <=> ADP + Orthophosphate + 10-Formyltetrahydrofolate (R00943, EC 6.3.4.3). Catalysed by methylenetetrahydrofolate dehydrogenase (NADP+) / methenyltetrahydrofolate cyclohydrolase / formyltetrahydrofolate synthetase: GSTUM_00011854001.

Sphingosine biosynthesis (module M00099, complete in this genome):
1) Palmitoyl-CoA <=> 3-Dehydrosphinganine. Palmitoyl-CoA + L-Serine <=> 3-Dehydrosphinganine + CoA + CO2 (R01281, EC 2.3.1.50). Catalysed by serine palmitoyltransferase: GSTUM_00007679001, GSTUM_00010652001.
2) 3-Dehydrosphinganine <=> Sphinganine. Sphinganine + NADP+ <=> 3-Dehydrosphinganine + NADPH + H+ (R02978, EC 1.1.1.102). Catalysed by 3-dehydrosphinganine reductase: GSTUM_00004893001.
3) Sphinganine <=> Dihydroceramide. Acyl-CoA + Sphinganine <=> CoA + Dihydroceramide (R06517, EC 2.3.1.297). Catalysed by very-long-chain ceramide synthase: GSTUM_00004831001, GSTUM_00010169001.
4) Dihydroceramide <=> N-Acylsphingosine. Dihydroceramide + 2 Ferrocytochrome b5 + Oxygen + 2 H+ <=> N-Acylsphingosine + 2 Ferricytochrome b5 + 2 H2O (R06519, EC 1.14.19.17). Catalysed by sphingolipid 4-desaturase/C4-monooxygenase: GSTUM_00003900001.
5) N-Acylsphingosine <=> Sphingosine. N-Acylsphingosine + H2O <=> Fatty acid + Sphingosine (R01494, EC 3.5.1.23). Catalysed by neutral ceramidase: GSTUM_00007343001.

N-glycan precursor trimming (module M00073, complete in this genome):
1) (Glc)3 (GlcNAc)2 (Man)9 (Asn)1 <=> (Glc)2 (GlcNAc)2 (Man)9 (Asn)1. H2O + G00009 <=> beta-D-Glucose + G00171 (R05979, EC 3.2.1.106). Catalysed by mannosyl-oligosaccharide glucosidase: GSTUM_00006099001.
2) (Glc)2 (GlcNAc)2 (Man)9 (Asn)1 <=> (Glc)1 (GlcNAc)2 (Man)9 (Asn)1. H2O + G00171 <=> D-Glucose + G00010 (R05980, EC 3.2.1.207). Catalysed by mannosyl-oligosaccharide alpha-1,3-glucosidase: GSTUM_00003340001.
3) (Glc)1 (GlcNAc)2 (Man)9 (Asn)1 <=> (GlcNAc)2 (Man)9 (Asn)1. H2O + G00010 <=> D-Glucose + G00011 (R05981, EC 3.2.1.207). Catalysed by mannosyl-oligosaccharide alpha-1,3-glucosidase: GSTUM_00003340001.
4) (GlcNAc)2 (Man)9 (Asn)1 <=> (GlcNAc)2 (Man)8 (Asn)1. H2O + G00011 <=> D-Mannose + G10694 (R06722, EC 3.2.1.209). Catalysed by endoplasmic reticulum Man9GlcNAc2 1,2-alpha-mannosidase: GSTUM_00001932001.
5) (GlcNAc)2 (Man)8 (Asn)1 <=> (GlcNAc)2 (Man)5 (Asn)1. G10694 + 3 H2O <=> G00012 + 3 D-Mannose (R12479, EC 3.2.1.113). Catalysed by mannosyl-oligosaccharide alpha-1,2-mannosidase: GSTUM_00006238001, GSTUM_00006375001, GSTUM_00008220001.

Molybdenum cofactor biosynthesis, GTP => molybdenum cofactor (module M00880, complete in this genome):
1) GTP <=> (8S)-3',8-Cyclo-7,8-dihydroguanosine 5'-triphosphate. GTP + S-Adenosyl-L-methionine + Reduced acceptor <=> (8S)-3',8-Cyclo-7,8-dihydroguanosine 5'-triphosphate + 5'-Deoxyadenosine + L-Methionine + Acceptor (R09394, EC 4.1.99.22). Catalysed by GTP 3',8-cyclase: GSTUM_00008510001.
2) (8S)-3',8-Cyclo-7,8-dihydroguanosine 5'-triphosphate <=> Precursor Z. (8S)-3',8-Cyclo-7,8-dihydroguanosine 5'-triphosphate + H2O <=> Precursor Z + Diphosphate (R11372, EC 4.6.1.17). Catalysed by cyclic pyranopterin monophosphate synthase: GSTUM_00008511001.
3) Precursor Z <=> Molybdopterin. Precursor Z + 2 Thiocarboxy-[sulfur-carrier protein] <=> Molybdopterin + 2 Sulfur-carrier protein (R09395, EC 2.8.1.12). Catalysed by molybdopterin synthase catalytic subunit: GSTUM_00008216001.
4) Molybdopterin <=> Adenylated molybdopterin. ATP + Molybdopterin <=> Diphosphate + Adenylated molybdopterin (R09726, EC 2.7.7.75). Catalysed by gephyrin: GSTUM_00004678001.
5) Adenylated molybdopterin <=> Molybdoenzyme molybdenum cofactor. Adenylated molybdopterin + Molybdate <=> Molybdoenzyme molybdenum cofactor + AMP + H2O (R09735, EC 2.10.1.1). Catalysed by gephyrin: GSTUM_00004678001.

GABA (gamma-Aminobutyrate) shunt (module M00027, complete in this genome):
1) L-Glutamate <=> 4-Aminobutanoate. L-Glutamate <=> 4-Aminobutanoate + CO2 (R00261, EC 4.1.1.15). Catalysed by glutamate decarboxylase: GSTUM_00004718001.
2) 4-Aminobutanoate <=> Succinate semialdehyde. 4-Aminobutanoate + 2-Oxoglutarate <=> Succinate semialdehyde + L-Glutamate (R01648, EC 2.6.1.19). Catalysed by 4-aminobutyrate aminotransferase / (S)-3-amino-2-methylpropionate transaminase: GSTUM_00009671001.
3) Succinate semialdehyde <=> Succinate. Succinate semialdehyde + NAD+ + H2O <=> Succinate + NADH + H+ (R00713, EC 1.2.1.16). Catalysed by succinate-semialdehyde dehydrogenase / glutarate-semialdehyde dehydrogenase: GSTUM_00000440001. Alternatively: Succinate semialdehyde + NADP+ + H2O <=> Succinate + NADPH + H+ (R00714, EC 1.2.1.16, 1.2.1.79). Catalysed by succinate-semialdehyde dehydrogenase / glutarate-semialdehyde dehydrogenase: GSTUM_00000440001.

Methionine degradation (module M00035, complete in this genome):
1) L-Methionine <=> S-Adenosyl-L-methionine. Reaction R00177 (GSTUM_00008874001), as in step 1 of module M00034.
2) S-Adenosyl-L-methionine <=> S-Adenosyl-L-homocysteine. S-Adenosyl-L-methionine + DNA cytosine <=> S-Adenosyl-L-homocysteine + 5-Methylcytosine in DNA (R04858, EC 2.1.1.37). Catalysed by DNA (cytosine-5)-methyltransferase 1: GSTUM_00003328001, GSTUM_00012206001.
3) S-Adenosyl-L-homocysteine <=> L-Homocysteine. S-Adenosyl-L-homocysteine + H2O <=> Adenosine + L-Homocysteine (R00192, EC 3.13.2.1). Catalysed by adenosylhomocysteinase: GSTUM_00011415001.
4) L-Serine + L-Homocysteine <=> L-Cystathionine. L-Serine + L-Homocysteine <=> L-Cystathionine + H2O (R01290, EC 4.2.1.22). Catalysed by cystathionine beta-synthase: GSTUM_00006909001.

Adenine ribonucleotide biosynthesis, IMP => ADP,ATP (module M00049, complete in this genome):
1) IMP <=> N6-(1,2-Dicarboxyethyl)-AMP. GTP + IMP + L-Aspartate <=> GDP + Orthophosphate + N6-(1,2-Dicarboxyethyl)-AMP (R01135, EC 6.3.4.4). Catalysed by adenylosuccinate synthase: GSTUM_00002931001.
2) N6-(1,2-Dicarboxyethyl)-AMP <=> AMP. N6-(1,2-Dicarboxyethyl)-AMP <=> Fumarate + AMP (R01083, EC 4.3.2.2). Catalysed by adenylosuccinate lyase: GSTUM_00000346001, GSTUM_00000611001.
3) AMP => ADP. ATP + AMP <=> 2 ADP (R00127, EC 2.7.4.3). Catalysed by adenylate kinase: GSTUM_00009366001; adenylate kinase: GSTUM_00005906001. Alternatively: Nucleoside triphosphate + AMP <=> NDP + ADP (R00333, EC 2.7.4.10). Catalysed by nucleoside-triphosphate--adenylate kinase: GSTUM_00008822001.
4) ADP <=> ATP. ATP + NDP <=> ADP + Nucleoside triphosphate (R00331, EC 2.7.4.6). Catalysed by nucleoside-diphosphate kinase: GSTUM_00003865001.

Assimilatory sulfate reduction, sulfate => H2S (module M00176, complete in this genome):
1) Sulfate <=> Adenylyl sulfate. ATP + Sulfate <=> Diphosphate + Adenylyl sulfate (R00529, EC 2.7.7.4). Catalysed by sulfate adenylyltransferase: GSTUM_00002747001.
2) Adenylyl sulfate <=> 3'-Phosphoadenylyl sulfate. ATP + Adenylyl sulfate <=> ADP + 3'-Phosphoadenylyl sulfate (R00509, EC 2.7.1.25). Catalysed by adenylylsulfate kinase: GSTUM_00003745001.
3) 3'-Phosphoadenylyl sulfate <=> Sulfite. Thioredoxin + 3'-Phosphoadenylyl sulfate <=> Thioredoxin disulfide + Sulfite + Adenosine 3',5'-bisphosphate (R02021, EC 1.8.4.8). Catalysed by phosphoadenosine phosphosulfate reductase: GSTUM_00001561001, GSTUM_00002663001.
4) Sulfite <=> Hydrogen sulfide. Hydrogen sulfide + 3 NADP+ + 3 H2O <=> Sulfite + 3 NADPH + 3 H+ (R00858, EC 1.8.1.2). Catalysed by sulfite reductase (NADPH) flavoprotein alpha-component: GSTUM_00000610001; sulfite reductase (NADPH) hemoprotein beta-component: GSTUM_00010016001.

Glycine cleavage system (module M00621, complete in this genome):
1) Glycine + Lipoylprotein <=> [Protein]-S8-aminomethyldihydrolipoyllysine + CO2 (R03425, EC 1.4.4.2). Catalysed by glycine cleavage system P protein (glycine dehydrogenase): GSTUM_00012074001.
2) [Protein]-S8-aminomethyldihydrolipoyllysine + Tetrahydrofolate <=> Dihydrolipoylprotein + 5,10-Methylenetetrahydrofolate + Ammonia (R04125, EC 2.1.2.10). Catalysed by glycine cleavage system T protein (aminomethyltransferase): GSTUM_00003750001.
3) Dihydrolipoylprotein <=> Lipoylprotein. Dihydrolipoylprotein + NAD+ <=> Lipoylprotein + NADH + H+ (R03815, EC 1.8.1.4). Catalysed by dihydrolipoyl dehydrogenase: GSTUM_00007439001.
4) From the substrate of step 2: Glycine + Tetrahydrofolate <=> Ammonia + 5,10-Methylenetetrahydrofolate. Glycine + Tetrahydrofolate + NAD+ <=> 5,10-Methylenetetrahydrofolate + Ammonia + CO2 + NADH + H+ (R01221, EC 1.4.1.27). Catalysed by glycine cleavage system P protein (glycine dehydrogenase): GSTUM_00012074001; dihydrolipoyl dehydrogenase: GSTUM_00007439001; glycine cleavage system T protein (aminomethyltransferase): GSTUM_00003750001; glycine cleavage system H protein: GSTUM_00010165001.

Galactose degradation, Leloir pathway, galactose => alpha-D-glucose-1P (module M00632, complete in this genome):
1) D-Galactose <=> alpha-D-Galactose (R10619, EC 5.1.3.3). Catalysed by aldose 1-epimerase: GSTUM_00005772001.
2) alpha-D-Galactose <=> alpha-D-Galactose 1-phosphate. ATP + alpha-D-Galactose <=> ADP + alpha-D-Galactose 1-phosphate (R01092, EC 2.7.1.6). Catalysed by galactokinase: GSTUM_00008260001.
3) alpha-D-Galactose 1-phosphate + UDP-glucose <=> UDP-alpha-D-galactose + D-Glucose 1-phosphate. UDP-glucose + alpha-D-Galactose 1-phosphate <=> D-Glucose 1-phosphate + UDP-alpha-D-galactose (R00955, EC 2.7.7.12). Catalysed by UDPglucose--hexose-1-phosphate uridylyltransferase: GSTUM_00002484001.
4) UDP-alpha-D-galactose <=> UDP-glucose. UDP-glucose <=> UDP-alpha-D-galactose (R00291, EC 5.1.3.2). Catalysed by UDP-glucose 4-epimerase: GSTUM_00006245001.

Assimilatory nitrate reduction, nitrate => ammonia (module M00531, complete in this genome):
1) Nitrate <=> Nitrite. Nitrite + NAD+ + H2O <=> Nitrate + NADH + H+ (R00794, EC 1.7.1.1, 1.7.1.2). Catalysed by nitrate reductase (NAD(P)H): GSTUM_00010228001. Alternatively: Nitrite + NADP+ + H2O <=> Nitrate + NADPH + H+ (R00796, EC 1.7.1.2, 1.7.1.3). Catalysed by nitrate reductase (NAD(P)H): GSTUM_00010228001.
2) Nitrite <=> Ammonia. Ammonia + 3 NAD+ + 2 H2O <=> Nitrite + 3 NADH + 3 H+ (R00787, EC 1.7.1.4). Catalysed by nitrite reductase (NAD(P)H): GSTUM_00010229001. Alternatively: Ammonia + 3 NADP+ + 2 H2O <=> Nitrite + 3 NADPH + 3 H+ (R00789, EC 1.7.1.4). Catalysed by nitrite reductase (NAD(P)H): GSTUM_00010229001.

Leucine biosynthesis, 2-oxoisovalerate => 2-oxoisocaproate (module M00432, complete in this genome):
1) 3-Methyl-2-oxobutanoic acid + Acetyl-CoA <=> alpha-Isopropylmalate. alpha-Isopropylmalate + CoA <=> Acetyl-CoA + 3-Methyl-2-oxobutanoic acid + H2O (R01213, EC 2.3.3.13). Catalysed by 2-isopropylmalate synthase: GSTUM_00008878001.
2) alpha-Isopropylmalate => (2R,3S)-3-Isopropylmalate. alpha-Isopropylmalate <=> 2-Isopropylmaleate + H2O (R03968, EC 4.2.1.33). Catalysed by 3-isopropylmalate dehydratase: GSTUM_00006413001. Then: (2R,3S)-3-Isopropylmalate <=> 2-Isopropylmaleate + H2O (R04001, EC 4.2.1.33). Catalysed by 3-isopropylmalate dehydratase: GSTUM_00006413001.
3) (2R,3S)-3-Isopropylmalate <=> 4-Methyl-2-oxopentanoate. (2R,3S)-3-Isopropylmalate + NAD+ <=> (2S)-2-Isopropyl-3-oxosuccinate + NADH + H+ (R04426, EC 1.1.1.85). Catalysed by 3-isopropylmalate dehydrogenase: GSTUM_00006378001. Then: 4-Methyl-2-oxopentanoate + CO2 <=> (2S)-2-Isopropyl-3-oxosuccinate (R01652). Non-enzymatic.

Triacylglycerol biosynthesis (module M00089, complete in this genome):
1) sn-Glycerol 3-phosphate <=> 1-Acyl-sn-glycerol 3-phosphate. sn-Glycerol 3-phosphate + Acyl-CoA <=> 1-Acyl-sn-glycerol 3-phosphate + CoA (R00851, EC 2.3.1.15). Catalysed by glycerol-3-phosphate O-acyltransferase / dihydroxyacetone phosphate acyltransferase: GSTUM_00005844001.
2) 1-Acyl-sn-glycerol 3-phosphate <=> Phosphatidate. Phosphatidate + CoA <=> 1-Acyl-sn-glycerol 3-phosphate + Acyl-CoA (R02241, EC 2.3.1.51). Catalysed by lysophosphatidate acyltransferase: GSTUM_00009491001; lysophospholipid acyltransferase: GSTUM_00006165001; TAG lipase / steryl ester hydrolase / phospholipase A2 / LPA acyltransferase: GSTUM_00008945001; 1-acylglycerol-3-phosphate O-acyltransferase: GSTUM_00010254001.
3) Phosphatidate <=> 1,2-Diacyl-sn-glycerol. Phosphatidate + H2O <=> 1,2-Diacyl-sn-glycerol + Orthophosphate (R02239, EC 3.1.3.4). Catalysed by phosphatidate phosphatase LPIN: GSTUM_00001674001.
4) 1,2-Diacyl-sn-glycerol <=> Triacylglycerol. Triacylglycerol + CoA <=> 1,2-Diacyl-sn-glycerol + Acyl-CoA (R02251, EC 2.3.1.20). Catalysed by diacylglycerol O-acyltransferase 1: GSTUM_00010199001.

UDP-GlcNAc biosynthesis, eukaryotes, Fru-6P => UDP-GlcNAc (module M00892, complete in this genome):
1) D-Fructose 6-phosphate <=> D-Glucosamine 6-phosphate. L-Glutamine + D-Fructose 6-phosphate <=> L-Glutamate + D-Glucosamine 6-phosphate (R00768, EC 2.6.1.16). Catalysed by glutamine---fructose-6-phosphate transaminase (isomerizing): GSTUM_00001506001.
2) D-Glucosamine 6-phosphate <=> N-Acetyl-D-glucosamine 6-phosphate. Acetyl-CoA + D-Glucosamine 6-phosphate <=> CoA + N-Acetyl-D-glucosamine 6-phosphate (R02058, EC 2.3.1.4). Catalysed by glucosamine-phosphate N-acetyltransferase: GSTUM_00004721001.
3) N-Acetyl-D-glucosamine 6-phosphate <=> N-Acetyl-alpha-D-glucosamine 1-phosphate (R08193, EC 5.4.2.3). Catalysed by phosphoacetylglucosamine mutase: GSTUM_00004532001.
4) N-Acetyl-alpha-D-glucosamine 1-phosphate <=> UDP-N-acetyl-alpha-D-glucosamine. UTP + N-Acetyl-alpha-D-glucosamine 1-phosphate <=> Diphosphate + UDP-N-acetyl-alpha-D-glucosamine (R00416, EC 2.7.7.23). Catalysed by UDP-N-acetylglucosamine/UDP-N-acetylgalactosamine diphosphorylase: GSTUM_00002433001.

Serine biosynthesis, glycerate-3P => serine (module M00020, complete in this genome):
1) 3-Phospho-D-glycerate <=> 3-Phosphonooxypyruvate. 3-Phospho-D-glycerate + NAD+ <=> 3-Phosphonooxypyruvate + NADH + H+ (R01513, EC 1.1.1.95). Catalysed by D-3-phosphoglycerate dehydrogenase / 2-oxoglutarate reductase: GSTUM_00002422001.
2) 3-Phosphonooxypyruvate <=> O-Phospho-L-serine. O-Phospho-L-serine + 2-Oxoglutarate <=> 3-Phosphonooxypyruvate + L-Glutamate (R04173, EC 2.6.1.52). Catalysed by phosphoserine aminotransferase: GSTUM_00008046001.
3) O-Phospho-L-serine <=> L-Serine. O-Phospho-L-serine + H2O <=> L-Serine + Orthophosphate (R00582, EC 3.1.3.3). Catalysed by phosphoserine phosphatase: GSTUM_00004781001.

Phenylalanine biosynthesis, chorismate => phenylpyruvate => phenylalanine (module M00024, complete in this genome):
1) Chorismate <=> Prephenate (R01715, EC 5.4.99.5). Catalysed by chorismate mutase: GSTUM_00009619001.
2) Prephenate <=> Phenylpyruvate. Prephenate <=> Phenylpyruvate + H2O + CO2 (R01373, EC 4.2.1.51). Catalysed by prephenate dehydratase: GSTUM_00002416001.
3) Phenylpyruvate <=> L-Phenylalanine. L-Phenylalanine + 2-Oxoglutarate <=> Phenylpyruvate + L-Glutamate (R00694, EC 2.6.1.1, 2.6.1.5, 2.6.1.57, 2.6.1.9). Catalysed by histidinol-phosphate aminotransferase: GSTUM_00008285001; aromatic amino acid aminotransferase I / 2-aminoadipate transaminase: GSTUM_00008805001; aspartate aminotransferase, cytoplasmic: GSTUM_00006350001; aspartate aminotransferase, mitochondrial: GSTUM_00003243001.

Tyrosine biosynthesis, chorismate => HPP => tyrosine (module M00025, complete in this genome):
1) Chorismate <=> Prephenate. Reaction R01715 (GSTUM_00009619001), as in step 1 of module M00024.
2) Prephenate <=> 3-(4-Hydroxyphenyl)pyruvate. Prephenate + NADP+ <=> 3-(4-Hydroxyphenyl)pyruvate + CO2 + NADPH + H+ (R01730, EC 1.3.1.13). Catalysed by prephenate dehydrogenase (NADP+): GSTUM_00004491001.
3) 3-(4-Hydroxyphenyl)pyruvate <=> L-Tyrosine. L-Tyrosine + 2-Oxoglutarate <=> 3-(4-Hydroxyphenyl)pyruvate + L-Glutamate (R00734, EC 2.6.1.1, 2.6.1.5, 2.6.1.57, 2.6.1.9). Catalysed by histidinol-phosphate aminotransferase: GSTUM_00008285001; aromatic amino acid aminotransferase I / 2-aminoadipate transaminase: GSTUM_00008805001; aspartate aminotransferase, cytoplasmic: GSTUM_00006350001; aspartate aminotransferase, mitochondrial: GSTUM_00003243001.

C10-C20 isoprenoid biosynthesis, non-plant eukaryotes (module M00367, complete in this genome):
1) Dimethylallyl diphosphate + Isopentenyl diphosphate <=> Geranyl diphosphate. Dimethylallyl diphosphate + Isopentenyl diphosphate <=> Diphosphate + Geranyl diphosphate (R01658, EC 2.5.1.1). Catalysed by farnesyl diphosphate synthase: GSTUM_00003820001; geranylgeranyl diphosphate synthase, type III: GSTUM_00011059001.
2) Geranyl diphosphate + Isopentenyl diphosphate <=> trans,trans-Farnesyl diphosphate. Geranyl diphosphate + Isopentenyl diphosphate <=> Diphosphate + trans,trans-Farnesyl diphosphate (R02003, EC 2.5.1.10). Catalysed by farnesyl diphosphate synthase: GSTUM_00003820001; geranylgeranyl diphosphate synthase, type III: GSTUM_00011059001.
3) trans,trans-Farnesyl diphosphate + Isopentenyl diphosphate <=> Geranylgeranyl diphosphate. trans,trans-Farnesyl diphosphate + Isopentenyl diphosphate <=> Diphosphate + Geranylgeranyl diphosphate (R02061, EC 2.5.1.29). Catalysed by geranylgeranyl diphosphate synthase, type III: GSTUM_00011059001.

Proline biosynthesis, glutamate => proline (module M00015, complete in this genome):
1) L-Glutamate <=> L-Glutamyl 5-phosphate. ATP + L-Glutamate <=> ADP + L-Glutamyl 5-phosphate (R00239, EC 2.7.2.11). Catalysed by glutamate 5-kinase: GSTUM_00000458001.
2) L-Glutamyl 5-phosphate <=> L-Glutamate 5-semialdehyde. L-Glutamate 5-semialdehyde + Orthophosphate + NADP+ <=> L-Glutamyl 5-phosphate + NADPH + H+ (R03313, EC 1.2.1.41). Catalysed by glutamate-5-semialdehyde dehydrogenase: GSTUM_00005520001.
3) L-Glutamate 5-semialdehyde <=> (S)-1-Pyrroline-5-carboxylate. L-Glutamate 5-semialdehyde <=> (S)-1-Pyrroline-5-carboxylate + H2O (R03314). Non-enzymatic.
